Pathway: Cationic antimicrobial peptide (CAMP) resistance - Wolbachia endosymbiont of Brugia pahangi
KEGG pathway web01503
Organism: Wolbachia endosymbiont of Brugia pahangi (Prokaryotes > Bacteria > Alphaproteobacteria > Wolbachia)
Projected from a reference pathway through KEGG orthologs, so not all of it need apply to this organism.
Class: Human Diseases > Drug resistance: antimicrobial

Genes
  WBP_1006: peptidase Do family protein [K04771; EC 3.4.21.107]
  WBP_0109: outer membrane efflux family protein [K12340]
